Pathway: Metabolic pathways - Amycolatopsis japonica (part 8 of 10)
KEGG pathway aja01100
Organism: Amycolatopsis japonica (Prokaryotes > Bacteria > Actinomycetota > Amycolatopsis)
The steps and any description are KEGG's general ones. This genome's genes are matched to them by orthology.

## Further reactions
Tetrahydrofolate <=> 5,10-Methenyltetrahydrofolate. 5'-Phosphoribosylglycinamide + 5,10-Methenyltetrahydrofolate + H2O <=> 5'-Phosphoribosyl-N-formylglycinamide + Tetrahydrofolate (R04326, EC 2.1.2.2). Catalysed by phosphoribosylglycinamide formyltransferase 1: purN.
L-Methionine <=> Methanethiol. O-Acetyl-L-homoserine + Methanethiol <=> L-Methionine + Acetate (R00651, EC 2.5.1.49). Catalysed by O-acetylhomoserine (thiol)-lyase: metY1 (AJAP_05400), metY2 (AJAP_09735).
Thiosulfate <=> Sulfite. Thiosulfate + Cyanide ion <=> Sulfite + Thiocyanate (R01931, EC 2.8.1.1). Catalysed by thiosulfate/3-mercaptopyruvate sulfurtransferase: AJAP_26925, cysA.
Adenylyl sulfate <=> P1,P4-Bis(5'-adenosyl)tetraphosphate. Adenylyl sulfate + ATP <=> Sulfate + P1,P4-Bis(5'-adenosyl)tetraphosphate (R01618, EC 2.7.7.53). Catalysed by ATP adenylyltransferase: AJAP_14495, AJAP_16550, AJAP_26355.
AMP <=> Adenosine. ATP + Adenosine <=> ADP + AMP (R00185, EC 2.7.1.20). Catalysed by adenosine kinase: adoK (AJAP_10780).
Adenosine <=> Adenine. Adenosine + Orthophosphate <=> Adenine + alpha-D-Ribose 1-phosphate (R01561, EC 2.4.2.1). Catalysed by purine-nucleoside phosphorylase: punA; purine-nucleoside/S-methyl-5'-thioadenosine phosphorylase / adenosine deaminase: AJAP_11430.
AMP <=> Adenine. AMP + Diphosphate <=> Adenine + 5-Phospho-alpha-D-ribose 1-diphosphate (R00190, EC 2.4.2.7). Catalysed by adenine phosphoribosyltransferase: AJAP_16705.
P1,P4-Bis(5'-adenosyl)tetraphosphate <=> ADP. ADP + ATP <=> Orthophosphate + P1,P4-Bis(5'-adenosyl)tetraphosphate (R00126, EC 2.7.7.53). Catalysed by ATP adenylyltransferase: AJAP_14495, AJAP_16550, AJAP_26355.
ATP <=> 3',5'-Cyclic AMP. ATP <=> 3',5'-Cyclic AMP + Diphosphate (R00089, EC 4.6.1.1). Catalysed by adenylate cyclase: AJAP_01490, AJAP_07590, AJAP_22015.
3',5'-Cyclic AMP <=> AMP. 3',5'-Cyclic AMP + H2O <=> AMP (R00191, EC 3.1.4.53). Catalysed by 3',5'-cyclic-AMP phosphodiesterase: AJAP_10530.
dATP <=> dADP. dATP + Pyruvate <=> dADP + Phosphoenolpyruvate (R01138, EC 2.7.1.40). Catalysed by pyruvate kinase: pyk.
dADP <=> dAMP. ATP + dAMP <=> ADP + dADP (R01547, EC 2.7.4.3). Catalysed by adenylate kinase: adk.
dAMP <=> Deoxyadenosine. dAMP + H2O <=> Deoxyadenosine + Orthophosphate (R02088, EC 3.1.3.5). Catalysed by 5'-nucleotidase: AJAP_41355; 5'-nucleotidase: nagD; 5'/3'-nucleotidase: surE.
Deoxyadenosine <=> Deoxyinosine. Deoxyadenosine + H2O <=> Deoxyinosine + Ammonia (R02556, EC 3.5.4.4). Catalysed by adenosine deaminase: AJAP_11655, add1.
Deoxyadenosine <=> Adenine. Deoxyadenosine + Orthophosphate <=> Adenine + 2-Deoxy-D-ribose 1-phosphate (R02557, EC 2.4.2.1). Catalysed by purine-nucleoside phosphorylase: punA.
Dimethyl sulfone <=> Methanesulfonic acid. Dimethyl sulfone + 2 Reduced FMN + 2 Oxygen <=> Methanesulfonic acid + Formaldehyde + 2 FMN + 2 H2O (R10203, EC 1.14.14.35). Catalysed by dimethylsulfone monooxygenase: AJAP_33750.
Methanesulfonic acid <=> Sulfite. Methanesulfonic acid + Reduced FMN + Oxygen <=> FMN + Sulfite + H2O + Formaldehyde (R10206, EC 1.14.14.34, 1.14.14.5). Catalysed by FMN reductase: AJAP_33095, AJAP_39860; alkanesulfonate monooxygenase: ssuD (AJAP_20730), AJAP_40905.
L-Methionine <=> Methanethiol. L-Methionine + H2O <=> Methanethiol + Ammonia + 2-Oxobutanoate (R00654, EC 4.4.1.11). Catalysed by methionine-gamma-lyase: AJAP_06355.
Cob(I)yrinate a,c diamide <=> Adenosyl cobyrinate a,c diamide. Cob(I)yrinate a,c diamide + ATP <=> Adenosyl cobyrinate a,c diamide + Triphosphate (R05220, EC 2.5.1.17). Catalysed by cob(I)alamin adenosyltransferase: AJAP_06180; cob(I)alamin adenosyltransferase: AJAP_31075.
1-(5'-Phosphoribosyl)-5-amino-4-imidazolecarboxamide <=> 5-Amino-4-imidazolecarboxyamide. 1-(5'-Phosphoribosyl)-5-amino-4-imidazolecarboxamide + Diphosphate <=> 5-Amino-4-imidazolecarboxyamide + 5-Phospho-alpha-D-ribose 1-diphosphate (R04378, EC 2.4.2.7). Catalysed by adenine phosphoribosyltransferase: AJAP_16705.
Hypoxanthine <=> Deoxyinosine. Deoxyinosine + Orthophosphate <=> Hypoxanthine + 2-Deoxy-D-ribose 1-phosphate (R02748, EC 2.4.2.1). Catalysed by purine-nucleoside phosphorylase: punA.
IMP <=> Hypoxanthine. IMP + Diphosphate <=> Hypoxanthine + 5-Phospho-alpha-D-ribose 1-diphosphate (R01132, EC 2.4.2.8). Catalysed by hypoxanthine phosphoribosyltransferase: hpt.
IMP <=> GMP. IMP + Ammonia + NADP+ <=> GMP + NADPH + H+ (R01134, EC 1.7.1.7). Catalysed by GMP reductase: guaB1 (AJAP_04620).
Dimethylallyl diphosphate <=> tRNA containing 6-isopentenyladenosine. Dimethylallyl diphosphate + tRNA adenine <=> Diphosphate + tRNA containing 6-isopentenyladenosine (R01122, EC 2.5.1.75). Catalysed by tRNA dimethylallyltransferase: miaA (AJAP_27070).
3-Methyl-2-oxobutanoic acid <=> L-Valine. L-Valine + H2O + NAD+ <=> 3-Methyl-2-oxobutanoic acid + Ammonia + NADH + H+ (R01434, EC 1.4.1.23). Catalysed by valine dehydrogenase (NAD+): vdh (AJAP_30675).
3-Methyl-2-oxobutanoic acid <=> [Dihydrolipoyllysine-residue (2-methylpropanoyl)transferase] S-(2-methylpropanoyl)dihydrolipoyllysine. 3-Methyl-2-oxobutanoic acid + Enzyme N6-(lipoyl)lysine <=> [Dihydrolipoyllysine-residue (2-methylpropanoyl)transferase] S-(2-methylpropanoyl)dihydrolipoyllysine + CO2 (R01701, EC 1.2.4.4). Catalysed by 2-oxoisovalerate dehydrogenase E1 component subunit alpha: AJAP_18065, bkdA; 2-oxoisovalerate dehydrogenase E1 component subunit beta: bkdB, pdhB.
2-Oxobutanoate <=> 2-(alpha-Hydroxypropyl)thiamine diphosphate. 2-Oxobutanoate + Thiamin diphosphate <=> 2-(alpha-Hydroxypropyl)thiamine diphosphate + CO2 (R10996, EC 1.2.4.4). Catalysed by 2-oxoisovalerate dehydrogenase E1 component subunit alpha: AJAP_18065, bkdA; 2-oxoisovalerate dehydrogenase E1 component subunit beta: bkdB, pdhB.
2-(alpha-Hydroxypropyl)thiamine diphosphate <=> Enzyme N6-(S-propyldihydrolipoyl)lysine. 2-(alpha-Hydroxypropyl)thiamine diphosphate + Enzyme N6-(lipoyl)lysine <=> Enzyme N6-(S-propyldihydrolipoyl)lysine + Thiamin diphosphate (R10997, EC 1.2.4.4). Catalysed by 2-oxoisovalerate dehydrogenase E1 component subunit alpha: AJAP_18065, bkdA; 2-oxoisovalerate dehydrogenase E1 component subunit beta: bkdB, pdhB.
(S)-3-Methyl-2-oxopentanoic acid <=> [Dihydrolipoyllysine-residue (2-methylpropanoyl)transferase] S-(2-methylbutanoyl)dihydrolipoyllysine. (S)-3-Methyl-2-oxopentanoic acid + Enzyme N6-(lipoyl)lysine <=> [Dihydrolipoyllysine-residue (2-methylpropanoyl)transferase] S-(2-methylbutanoyl)dihydrolipoyllysine + CO2 (R04225, EC 1.2.4.4). Catalysed by 2-oxoisovalerate dehydrogenase E1 component subunit alpha: AJAP_18065, bkdA; 2-oxoisovalerate dehydrogenase E1 component subunit beta: bkdB, pdhB.
(S)-2-Methylbutanoyl-CoA <=> [Dihydrolipoyllysine-residue (2-methylpropanoyl)transferase] S-(2-methylbutanoyl)dihydrolipoyllysine. (S)-2-Methylbutanoyl-CoA + Enzyme N6-(dihydrolipoyl)lysine <=> CoA + [Dihydrolipoyllysine-residue (2-methylpropanoyl)transferase] S-(2-methylbutanoyl)dihydrolipoyllysine (R03174, EC 2.3.1.168). Catalysed by 2-oxoisovalerate dehydrogenase E2 component (dihydrolipoyl transacylase): AJAP_18055, AJAP_41525.
alpha-D-Glucose <=> D-Fructose (R00878, EC 5.3.1.5). Catalysed by xylose isomerase: xylA (AJAP_18100).
D-Fructose <=> D-Fructose 6-phosphate. ATP + D-Fructose <=> ADP + D-Fructose 6-phosphate (R00760, EC 2.7.1.4). Catalysed by fructokinase: scrK (AJAP_02980).
D-Fructose 1-phosphate <=> Glycerone phosphate. D-Fructose 1-phosphate <=> Glycerone phosphate + D-Glyceraldehyde (R02568, EC 4.1.2.13). Catalysed by fructose-bisphosphate aldolase, class II: agaY, fba.
D-Fructose 1-phosphate <=> D-Fructose 1,6-bisphosphate. ATP + D-Fructose 1-phosphate <=> ADP + D-Fructose 1,6-bisphosphate (R13203, EC 2.7.1.56). Catalysed by 1-phosphofructokinase: fruK (AJAP_16145).
alpha-D-Glucose <=> beta-D-Glucose (R01602, EC 5.1.3.3). Catalysed by aldose 1-epimerase: AJAP_02945.
beta-D-Glucose <=> beta-D-Glucose 6-phosphate. ATP + beta-D-Glucose <=> ADP + beta-D-Glucose 6-phosphate (R01600, EC 2.7.1.2). Catalysed by glucokinase: AJAP_26750, AJAP_31010.
beta-D-Glucose <=> beta-D-Glucose 6-phosphate. Polyphosphate + beta-D-Glucose <=> Polyphosphate + beta-D-Glucose 6-phosphate (R02187, EC 2.7.1.63). Catalysed by polyphosphate glucokinase: ppgK.
alpha-D-Glucose <=> Dextrin. Dextrin + H2O <=> D-Glucose + Dextrin (R01791, EC 3.2.1.3). Catalysed by glucoamylase: AJAP_02225, AJAP_15665.
alpha-D-Glucose 6-phosphate <=> alpha-D-Glucose. Protein N(pi)-phospho-L-histidine + D-Glucose <=> Protein histidine + alpha-D-Glucose 6-phosphate (R02738, EC 2.7.1.199). Catalysed by sugar PTS system EIIA component: AJAP_25225.
CTP <=> CMP. CTP + H2O <=> CMP + Diphosphate (R00515, EC 3.6.1.-). Catalysed by nucleoside triphosphate pyrophosphatase: AJAP_34905.
CMP <=> Cytidine. CMP + H2O <=> Cytidine + Orthophosphate (R00511, EC 3.1.3.5). Catalysed by 5'-nucleotidase: AJAP_41355; 5'-nucleotidase: nagD; 5'/3'-nucleotidase: surE.
Cytidine <=> Uridine. Cytidine + H2O <=> Uridine + Ammonia (R01878, EC 3.5.4.5). Catalysed by cytidine deaminase: AJAP_35250.
Uracil <=> Cytosine. Cytosine + H2O <=> Uracil + Ammonia (R00974, EC 3.5.4.1). Catalysed by cytosine/creatinine deaminase: AJAP_24430.
Uracil <=> Pseudouridine 5'-phosphate. Uracil + D-Ribose 5-phosphate <=> Pseudouridine 5'-phosphate + H2O (R01055, EC 4.2.1.70). Catalysed by pseudouridylate synthase: psuG (AJAP_26050).
CDP <=> CMP. ATP + CMP <=> ADP + CDP (R00512, EC 2.7.4.25). Catalysed by CMP/dCMP kinase: cmk (AJAP_14415), AJAP_17475.
dCTP <=> dUTP. dCTP + H2O <=> dUTP + Ammonia (R02325, EC 3.5.4.13). Catalysed by dCTP deaminase: AJAP_24255, dcd (AJAP_41270).
dUDP <=> dUMP. ATP + dUMP <=> ADP + dUDP (R02098, EC 2.7.4.9). Catalysed by dTMP kinase: tmk.
L-Lysine <=> (3S)-3,6-Diaminohexanoate (R00461, EC 5.4.3.2). Catalysed by lysine 2,3-aminomutase: AJAP_19195.
L-3-Aminobutyryl-CoA <=> Crotonoyl-CoA. L-3-Aminobutyryl-CoA <=> Crotonoyl-CoA + Ammonia (R03030, EC 4.3.1.14). Catalysed by 3-aminobutyryl-CoA ammonia-lyase: AJAP_28630.
D-Proline <=> 1-Pyrroline-2-carboxylate. D-Proline + Oxygen <=> 1-Pyrroline-2-carboxylate + Hydrogen peroxide (R02894, EC 1.4.3.3). Catalysed by D-amino-acid oxidase: AJAP_25505.
Cadaverine <=> 5-Aminopentanal. Cadaverine + H2O + Oxygen <=> 5-Aminopentanal + Ammonia + Hydrogen peroxide (R06740, EC 1.4.3.21). Catalysed by primary-amine oxidase: AJAP_21205.
L-Serine <=> D-Serine (R00589, EC 5.1.1.10). Catalysed by amino-acid racemase: AJAP_06510.
L-Serine <=> Dehydroalanine. L-Serine <=> Dehydroalanine + H2O (R00590, EC 4.3.1.17). Catalysed by L-serine dehydratase: sdaA.
L-Serine <=> L-Cysteine. L-Serine + Hydrogen sulfide <=> L-Cysteine + H2O (R00891, EC 4.2.1.22). Catalysed by cystathionine beta-synthase: AJAP_04445, AJAP_08435.
L-Serine <=> 5,10-Methylenetetrahydromethanopterin. L-Serine + 5,6,7,8-Tetrahydromethanopterin <=> 5,10-Methylenetetrahydromethanopterin + Glycine + H2O (R09099, EC 2.1.2.1). Catalysed by glycine hydroxymethyltransferase: glyA1, glyA2.
D-Glycerate <=> 2-Hydroxy-3-oxopropanoate. D-Glycerate + NAD+ <=> 2-Hydroxy-3-oxopropanoate + NADH + H+ (R01745, EC 1.1.1.60). Catalysed by 2-hydroxy-3-oxopropionate reductase: AJAP_16980.
D-Glycerate <=> 2-Hydroxy-3-oxopropanoate. D-Glycerate + NADP+ <=> 2-Hydroxy-3-oxopropanoate + NADPH + H+ (R01747, EC 1.1.1.60). Catalysed by 2-hydroxy-3-oxopropionate reductase: AJAP_16980.
Chitin <=> N-Acetyl-D-glucosamine. Chitin + H2O <=> N-Acetyl-D-glucosamine + Chitin (R01206, EC 3.2.1.14). Catalysed by chitinase: AJAP_20855, AJAP_22730, chiA2 (AJAP_24440), AJAP_25340.
Chitosan <=> D-Glucosaminide. Chitosan + H2O <=> D-Glucosaminide + Chitosan (R02833, EC 3.2.1.132). Catalysed by chitosanase: csn (AJAP_30805).
Chitin <=> Chitobiose. Chitin + H2O <=> Chitobiose + Chitin (R02334, EC 3.2.1.14). Catalysed by chitinase: AJAP_20855, AJAP_22730, chiA2, AJAP_25340.
Chitobiose <=> N-Acetyl-D-glucosamine. Chitobiose + H2O <=> 2 N-Acetyl-D-glucosamine (R00022, EC 3.2.1.52). Catalysed by beta-N-acetylhexosaminidase: AJAP_04360, AJAP_32910, AJAP_39560; hexosaminidase: AJAP_03860, AJAP_14065, AJAP_29395.
Uroporphyrinogen I <=> Coproporphyrinogen I. Uroporphyrinogen I <=> Coproporphyrinogen I + 4 CO2 (R04972, EC 4.1.1.37). Catalysed by uroporphyrinogen decarboxylase: hemE.
Protoporphyrin <=> Magnesium protoporphyrin. ATP + Protoporphyrin + Magnesium cation + H2O <=> ADP + Orthophosphate + Magnesium protoporphyrin + 2 H+ (R03877, EC 6.6.1.1). Catalysed by magnesium chelatase subunit D: AJAP_31080; magnesium chelatase subunit I: chlI (AJAP_20200).
Heme <=> Heme O. Heme + H2O + trans,trans-Farnesyl diphosphate <=> Heme O + Diphosphate (R07411, EC 2.5.1.141). Catalysed by heme o synthase: ctaB2 (AJAP_24805).
Heme O <=> Heme A. Heme O + H2O + 2 Acceptor <=> Heme A + 2 Reduced acceptor (R07412, EC 1.17.99.9). Catalysed by heme a synthase: AJAP_24755.
Heme <=> Biliverdin. Heme + 6 Reduced ferredoxin + 3 Oxygen + 6 H+ <=> Biliverdin + Fe2+ + CO + 6 Oxidized ferredoxin + 3 H2O (R11579, EC 1.14.15.20). Catalysed by heme oxygenase (biliverdin-producing, ferredoxin): AJAP_02675.
Hydroxyproline <=> L-1-Pyrroline-3-hydroxy-5-carboxylate. Hydroxyproline + NAD+ <=> L-1-Pyrroline-3-hydroxy-5-carboxylate + NADH + H+ (R03291, EC 1.5.1.2). Catalysed by pyrroline-5-carboxylate reductase: AJAP_19075, proC.
Hydroxyproline <=> L-1-Pyrroline-3-hydroxy-5-carboxylate. Hydroxyproline + NADP+ <=> L-1-Pyrroline-3-hydroxy-5-carboxylate + NADPH + H+ (R03293, EC 1.5.1.2). Catalysed by pyrroline-5-carboxylate reductase: AJAP_19075, proC.
L-Proline <=> D-Proline (R01255, EC 5.1.1.4). Catalysed by proline racemase: AJAP_18840, AJAP_21030.
UMP <=> UTP. UTP + H2O <=> UMP + Diphosphate (R00662, EC 3.6.1.-). Catalysed by nucleoside triphosphate pyrophosphatase: AJAP_34905.
UMP <=> Uridine. UMP + H2O <=> Uridine + Orthophosphate (R00963, EC 3.1.3.5). Catalysed by 5'-nucleotidase: AJAP_41355; 5'-nucleotidase: nagD; 5'/3'-nucleotidase: surE.
UMP <=> Uracil. UMP + Diphosphate <=> Uracil + 5-Phospho-alpha-D-ribose 1-diphosphate (R00966, EC 2.4.2.9). Catalysed by uracil phosphoribosyltransferase: upp (AJAP_35125); pyrimidine operon attenuation protein / uracil phosphoribosyltransferase: AJAP_25135.
Thiamin diphosphate <=> Thiamin monophosphate. Thiamin diphosphate + H2O <=> Thiamin monophosphate + Orthophosphate (R00615, EC 3.6.1.-). Catalysed by ribosome biogenesis GTPase / thiamine phosphate phosphatase: AJAP_05170.
Thiamin diphosphate <=> Thiamin triphosphate. Thiamin diphosphate + ADP <=> Thiamin triphosphate + AMP (R11319, EC 2.7.4.3). Catalysed by adenylate kinase: adk.
1-Phosphatidyl-D-myo-inositol <=> Inositol 1-phosphate. 1-Phosphatidyl-D-myo-inositol + H2O <=> Inositol 1-phosphate + 1,2-Diacyl-sn-glycerol (R03332, EC 3.1.4.3). Catalysed by phospholipase C: AJAP_25330, AJAP_32370.
Inositol 1-phosphate <=> myo-Inositol. Inositol 1-phosphate + H2O <=> myo-Inositol + Orthophosphate (R01185, EC 3.1.3.25). Catalysed by myo-inositol-1(or 4)-monophosphatase: AJAP_01855, AJAP_12460, AJAP_25905, AJAP_32945, AJAP_37080.
myo-Inositol <=> 2,4,6/3,5-Pentahydroxycyclohexanone. myo-Inositol + NAD+ <=> 2,4,6/3,5-Pentahydroxycyclohexanone + NADH + H+ (R01183, EC 1.1.1.18). Catalysed by myo-inositol 2-dehydrogenase / D-chiro-inositol 1-dehydrogenase: AJAP_09495.
2,4,6/3,5-Pentahydroxycyclohexanone <=> 3D-3,5/4-Trihydroxycyclohexane-1,2-dione. 2,4,6/3,5-Pentahydroxycyclohexanone <=> 3D-3,5/4-Trihydroxycyclohexane-1,2-dione + H2O (R02782, EC 4.2.1.44). Catalysed by inosose dehydratase: AJAP_09485.
3D-3,5/4-Trihydroxycyclohexane-1,2-dione <=> 5-Deoxy-D-glucuronate. 3D-3,5/4-Trihydroxycyclohexane-1,2-dione + H2O <=> 5-Deoxy-D-glucuronate (R08603, EC 3.7.1.22). Catalysed by 3D-(3,5/4)-trihydroxycyclohexane-1,2-dione acylhydrolase (decyclizing): AJAP_09455.
5-Deoxy-D-glucuronate <=> 2-Deoxy-5-keto-D-gluconic acid (R08503, EC 5.3.1.30). Catalysed by 5-deoxy-glucuronate isomerase: AJAP_09460.
1-Phosphatidyl-D-myo-inositol <=> Phosphatidyl-myo-inositol monomannoside. GDP-D-mannose + 1-Phosphatidyl-D-myo-inositol <=> GDP + Phosphatidyl-myo-inositol monomannoside (R12038, EC 2.4.1.345). Catalysed by phosphatidyl-myo-inositol alpha-mannosyltransferase: pimA (AJAP_16575).
Triacylated phosphatidyl-myo-inositol monomannoside <=> Triacylated phosphatidyl-myo-inositol dimannoside. GDP-D-mannose + Triacylated phosphatidyl-myo-inositol monomannoside <=> GDP + Triacylated phosphatidyl-myo-inositol dimannoside (R12041, EC 2.4.1.346). Catalysed by phosphatidyl-myo-inositol dimannoside synthase: pimB (AJAP_10895).
Triacylated phosphatidyl-myo-inositol dimannoside <=> Triacylated phosphatidyl-myo-inositol trimannoside. GDP-D-mannose + Triacylated phosphatidyl-myo-inositol dimannoside <=> GDP + Triacylated phosphatidyl-myo-inositol trimannoside (R11994, EC 2.4.1.-). Catalysed by alpha-1,6-mannosyltransferase: pimC (AJAP_37070).
Phosphatidyl-myo-inositol monomannoside <=> Phosphatidyl-myo-inositol dimannoside. GDP-D-mannose + Phosphatidyl-myo-inositol monomannoside <=> GDP + Phosphatidyl-myo-inositol dimannoside (R12040, EC 2.4.1.346). Catalysed by phosphatidyl-myo-inositol dimannoside synthase: pimB.
Menaquinone <=> Menaquinol. Menaquinone + H+ + NADH <=> Menaquinol + NAD+ (R02964, EC 1.6.5.2). Catalysed by NAD(P)H dehydrogenase (quinone): AJAP_34845; NAD(P)H dehydrogenase (quinone): wrbA (AJAP_27590).
4-Hydroxybenzoate <=> 4-Hydroxybenzaldehyde. 4-Hydroxybenzaldehyde + NAD+ + H2O <=> 4-Hydroxybenzoate + NADH + H+ (R01293, EC 1.2.1.28). Catalysed by benzaldehyde dehydrogenase (NAD): xylC.
4-Hydroxybenzoate <=> 3,4-Dihydroxybenzoate. 4-Hydroxybenzoate + Oxygen + NADPH + H+ <=> 3,4-Dihydroxybenzoate + NADP+ + H2O (R01298, EC 1.14.13.2). Catalysed by p-hydroxybenzoate 3-monooxygenase: AJAP_19040, pobA (AJAP_21540), AJAP_33025.
2-Polyprenyl-6-methoxy-1,4-benzoquinone <=> 2-Polyprenyl-3-methyl-6-methoxy-1,4-benzoquinone. 2-Polyprenyl-6-methoxy-1,4-benzoquinone + S-Adenosyl-L-methionine <=> 2-Polyprenyl-3-methyl-6-methoxy-1,4-benzoquinone + S-Adenosyl-L-homocysteine (R08774). Catalysed by demethylmenaquinone methyltransferase / 2-methoxy-6-polyprenyl-1,4-benzoquinol methylase: AJAP_37060.
Links Ubiquinol and Ubiquinone. 2 Ubiquinol + Oxygen + 4 H+ <=> 2 Ubiquinone + 2 H2O + 4 H+ (R11325, EC 7.1.1.7). Catalysed by cytochrome bd ubiquinol oxidase subunit I: AJAP_00840, cydA (AJAP_34405); cytochrome bd ubiquinol oxidase subunit II: AJAP_00845, cydB (AJAP_34410).
meso-2,6-Diaminoheptanedioate <=> UDP-N-acetylmuramoyl-L-alanyl-gamma-D-glutamyl-meso-2,6-diaminopimelate. ATP + UDP-N-acetylmuramoyl-L-alanyl-D-glutamate + meso-2,6-Diaminoheptanedioate <=> ADP + Orthophosphate + UDP-N-acetylmuramoyl-L-alanyl-gamma-D-glutamyl-meso-2,6-diaminopimelate (R02788, EC 6.3.2.13). Catalysed by UDP-N-acetylmuramoyl-L-alanyl-D-glutamate--2,6-diaminopimelate ligase: murE (AJAP_27380).
UDP-N-acetylmuramoyl-L-alanyl-gamma-D-glutamyl-meso-2,6-diaminopimelate <=> UDP-N-acetylmuramoyl-L-alanyl-D-glutamyl-6-carboxy-L-lysyl-D-alanyl-D-alanine. ATP + UDP-N-acetylmuramoyl-L-alanyl-gamma-D-glutamyl-meso-2,6-diaminopimelate + D-Alanyl-D-alanine <=> ADP + Orthophosphate + UDP-N-acetylmuramoyl-L-alanyl-D-glutamyl-6-carboxy-L-lysyl-D-alanyl-D-alanine (R04617, EC 6.3.2.10). Catalysed by UDP-N-acetylmuramoyl-tripeptide--D-alanyl-D-alanine ligase: murF (AJAP_27375).
UDP-N-acetylmuramoyl-L-alanyl-D-glutamyl-6-carboxy-L-lysyl-D-alanyl-D-alanine <=> Undecaprenyl-diphospho-N-acetylmuramoyl-L-alanyl-D-glutamyl-meso-2,6-diaminopimeloyl-D-alanyl-D-alanine. UDP-N-acetylmuramoyl-L-alanyl-D-glutamyl-6-carboxy-L-lysyl-D-alanyl-D-alanine + di-trans,poly-cis-Undecaprenyl phosphate <=> UMP + Undecaprenyl-diphospho-N-acetylmuramoyl-L-alanyl-D-glutamyl-meso-2,6-diaminopimeloyl-D-alanyl-D-alanine (R05630, EC 2.7.8.13). Catalysed by phospho-N-acetylmuramoyl-pentapeptide-transferase: mraY (AJAP_27370).
Undecaprenyl-diphospho-N-acetylmuramoyl-L-alanyl-D-glutamyl-meso-2,6-diaminopimeloyl-D-alanyl-D-alanine <=> Undecaprenyl-diphospho-N-acetylmuramoyl-(N-acetylglucosamine)-L-alanyl-D-glutamyl-meso-2,6-diaminopimeloyl-D-alanyl-D-alanine. Undecaprenyl-diphospho-N-acetylmuramoyl-L-alanyl-D-glutamyl-meso-2,6-diaminopimeloyl-D-alanyl-D-alanine + UDP-N-acetyl-alpha-D-glucosamine <=> Undecaprenyl-diphospho-N-acetylmuramoyl-(N-acetylglucosamine)-L-alanyl-D-glutamyl-meso-2,6-diaminopimeloyl-D-alanyl-D-alanine + UDP (R05032, EC 2.4.1.227). Catalysed by UDP-N-acetylglucosamine--N-acetylmuramyl-(pentapeptide) pyrophosphoryl-undecaprenol N-acetylglucosamine transferase: murG (AJAP_27355).
Sucrose <=> D-Glucose + D-Fructose. Sucrose + H2O <=> D-Fructose + D-Glucose (R00801, EC 3.2.1.20). Catalysed by alpha-glucosidase: AJAP_13575, AJAP_21635, AJAP_29950.
UDP-glucose <=> alpha,alpha'-Trehalose 6-phosphate. UDP-glucose + alpha-D-Glucose 6-phosphate <=> UDP + alpha,alpha'-Trehalose 6-phosphate (R02737, EC 2.4.1.15). Catalysed by trehalose 6-phosphate synthase: otsA (AJAP_38830).
Cellobiose <=> D-Glucose. Cellobiose + H2O <=> 2 D-Glucose (R00306, EC 3.2.1.21). Catalysed by beta-glucosidase: AJAP_15280, AJAP_34900; beta-glucosidase: bglA1, bglA2, AJAP_17275, bglA3, AJAP_19830.
Cellulose <=> Cellodextrin. Cellulose + H2O <=> Cellulose + Cellodextrin (R11307, EC 3.2.1.4). Catalysed by endoglucanase: celE1 (AJAP_11650), celE2 (AJAP_19810), AJAP_23210, AJAP_34445, celA1 (AJAP_38850).
Cellodextrin <=> Cellobiose. Cellodextrin + (n-2) H2O <=> (n-2) D-Glucose + Cellobiose (R02887, EC 3.2.1.21). Catalysed by beta-glucosidase: AJAP_15280, AJAP_34900; beta-glucosidase: bglA1, bglA2, AJAP_17275, bglA3, AJAP_19830.
Cellodextrin <=> Cellobiose (R11308, EC 3.2.1.4). Catalysed by endoglucanase: celE1, celE2, AJAP_23210, AJAP_34445, celA1.
beta-D-Glucoside <=> D-Glucose. beta-D-Glucoside + H2O <=> D-Glucose + ROH (R03527, EC 3.2.1.21). Catalysed by beta-glucosidase: AJAP_15280, AJAP_34900; beta-glucosidase: bglA1, bglA2, AJAP_17275, bglA3, AJAP_19830.
D-Glucuronolactone <=> D-Glucarate. D-Glucuronolactone + NAD+ + 2 H2O <=> D-Glucarate + NADH + H+ (R02957, EC 1.2.1.3). Catalysed by aldehyde dehydrogenase (NAD+): AJAP_18250, geoB1, geoB2, AJAP_35150.
D-Glucarate <=> 5-Dehydro-4-deoxy-D-glucarate. D-Glucarate <=> 5-Dehydro-4-deoxy-D-glucarate + H2O (R02752, EC 4.2.1.40). Catalysed by glucarate dehydratase: gudD (AJAP_14520).
5-Dehydro-4-deoxy-D-glucarate <=> 2,5-Dioxopentanoate. 5-Dehydro-4-deoxy-D-glucarate <=> 2,5-Dioxopentanoate + H2O + CO2 (R02279, EC 4.2.1.41). Catalysed by 5-dehydro-4-deoxyglucarate dehydratase: AJAP_14515.
D-Glucarate <=> 2-Dehydro-3-deoxy-D-glucarate. D-Glucarate <=> 2-Dehydro-3-deoxy-D-glucarate + H2O (R08056, EC 4.2.1.40). Catalysed by glucarate dehydratase: gudD.
L-Arabinose <=> L-Ribulose (R01761, EC 5.3.1.4). Catalysed by L-arabinose isomerase: araA (AJAP_17335).
O-Succinyl-L-homoserine <=> 2-Oxobutanoate. O-Succinyl-L-homoserine + H2O <=> 2-Oxobutanoate + Succinate + Ammonia (R00999, EC 2.5.1.48). Catalysed by cystathionine gamma-synthase: AJAP_00290, metB.
O-Succinyl-L-homoserine <=> L-Homocysteine. O-Succinyl-L-homoserine + Hydrogen sulfide <=> L-Homocysteine + Succinate (R01288, EC 2.5.1.48). Catalysed by cystathionine gamma-synthase: AJAP_00290, metB.
Indole-3-acetaldehyde <=> Indole-3-acetate. Indole-3-acetaldehyde + NAD+ + H2O <=> Indole-3-acetate + NADH + H+ (R02678, EC 1.2.1.3). Catalysed by aldehyde dehydrogenase (NAD+): AJAP_18250, geoB1, geoB2, AJAP_35150.
(Indol-3-yl)acetamide <=> Indole-3-acetate. (Indol-3-yl)acetamide + H2O <=> Indole-3-acetate + Ammonia (R03096, EC 3.5.1.4, 3.5.1.-). Catalysed by amidase: AJAP_04390, AJAP_16720, AJAP_17890, AJAP_23790, amiE, AJAP_33500, amiB; indoleacetamide hydrolase: AJAP_08420.
Phenylacetyl-CoA <=> Phenylacetic acid. Phenylacetyl-CoA + H2O <=> Phenylacetic acid + CoA (R09840, EC 3.1.2.-). Catalysed by acyl-CoA thioesterase: AJAP_31250.
L-Formylkynurenine <=> Formylanthranilate. L-Formylkynurenine + H2O <=> Formylanthranilate + L-Alanine (R03936, EC 3.7.1.3). Catalysed by kynureninase: kynU, AJAP_30680.
Anthranilate <=> L-Kynurenine. L-Kynurenine + H2O <=> Anthranilate + L-Alanine (R00987, EC 3.7.1.3). Catalysed by kynureninase: kynU, AJAP_30680.
3-Hydroxyanthranilate <=> Cinnavalininate. 2 3-Hydroxyanthranilate + 4 Oxygen <=> Cinnavalininate + 2 Superoxide + 2 Hydrogen peroxide + 2 H+ (R02670, EC 1.11.1.21, 1.11.1.6). Catalysed by catalase: katE, katA; catalase-peroxidase: katG1, katG2.
Nicotinate D-ribonucleotide <=> Nicotinate. Nicotinate D-ribonucleotide + Diphosphate + ADP + Orthophosphate <=> Nicotinate + 5-Phospho-alpha-D-ribose 1-diphosphate + ATP + H2O + H+ (R01724, EC 6.3.4.21). Catalysed by nicotinate phosphoribosyltransferase: pncB1 (AJAP_06475).
Nicotinate <=> Nicotinamide. Nicotinamide + H2O <=> Nicotinate + Ammonia (R01268, EC 3.5.1.19). Catalysed by nicotinamidase/pyrazinamidase: AJAP_06470.
Nicotinate D-ribonucleotide <=> Deamino-NAD+. Deamino-NAD+ + H2O <=> AMP + Nicotinate D-ribonucleotide (R03004, EC 3.6.1.22). Catalysed by NAD+ diphosphatase: AJAP_33860.
Nicotinate D-ribonucleotide <=> Nicotinate D-ribonucleoside. Nicotinate D-ribonucleotide + H2O <=> Nicotinate D-ribonucleoside + Orthophosphate (R03346, EC 3.1.3.5). Catalysed by 5'-nucleotidase: AJAP_41355; 5'-nucleotidase: nagD; 5'/3'-nucleotidase: surE.
Nicotinate D-ribonucleoside <=> Nicotinate. Nicotinate D-ribonucleoside + Orthophosphate <=> Nicotinate + alpha-D-Ribose 1-phosphate + H+ (R02295, EC 2.4.2.1). Catalysed by purine-nucleoside phosphorylase: punA.
NAD+ <=> NADP+. ATP + NAD+ <=> ADP + NADP+ (R00104, EC 2.7.1.23). Catalysed by NAD+ kinase: ppnK (AJAP_14290).
NAD+ <=> Nicotinamide. NAD+ + Histone N6-acetyl-L-lysine + H2O <=> Nicotinamide + Histone-L-lysine + O-Acetyl-ADP-ribose + H+ (R10633, EC 2.3.1.286). Catalysed by NAD-dependent protein deacetylase/lipoamidase: cobB2 (AJAP_10610).
NAD+ <=> Nicotinamide. NAD+ + Protein N6-acetyl-L-lysine + H2O <=> Nicotinamide + Protein lysine + O-Acetyl-ADP-ribose + H+ (R10634, EC 2.3.1.286). Catalysed by NAD-dependent protein deacetylase/lipoamidase: cobB2.
NAD+ <=> NADP+. NADPH + NAD+ + H+ <=> NADP+ + NADH + H+ (R13176, EC 7.1.1.1). Catalysed by proton-translocating NAD(P)+ transhydrogenase subunit alpha: AJAP_10370, AJAP_10375; proton-translocating NAD(P)+ transhydrogenase subunit beta: pntB (AJAP_10380).
dGDP <=> dGTP. dGTP + Pyruvate <=> dGDP + Phosphoenolpyruvate (R01858, EC 2.7.1.40). Catalysed by pyruvate kinase: pyk.
dGDP <=> dGMP. ATP + dGMP <=> ADP + dGDP (R02090, EC 2.7.4.8). Catalysed by guanylate kinase: AJAP_25095.
dCDP <=> dCMP. ATP + dCMP <=> ADP + dCDP (R01665, EC 2.7.4.25). Catalysed by CMP/dCMP kinase: cmk, AJAP_17475.
Links Enzyme N6-(lipoyl)lysine + 4-Methyl-2-oxopentanoate and [Dihydrolipoyllysine-residue (2-methylpropanoyl)transferase] S-(3-methylbutanoyl)dihydrolipoyllysine. 4-Methyl-2-oxopentanoate + Enzyme N6-(lipoyl)lysine <=> [Dihydrolipoyllysine-residue (2-methylpropanoyl)transferase] S-(3-methylbutanoyl)dihydrolipoyllysine + CO2 (R01702, EC 1.2.4.4). Catalysed by 2-oxoisovalerate dehydrogenase E1 component subunit alpha: AJAP_18065, bkdA; 2-oxoisovalerate dehydrogenase E1 component subunit beta: bkdB, pdhB.
GDP-mannose <=> GDP-D-mannuronate. GDP-mannose + H2O + 2 NAD+ <=> GDP-D-mannuronate + 2 NADH + 2 H+ (R00880, EC 1.1.1.132). Catalysed by GDP-mannose 6-dehydrogenase: algD (AJAP_36870).
(Alginate)n <=> Oligouronide with 4-deoxy-alpha-L-erythro-hex-4-enopyranuronosyl group (R03706, EC 4.2.2.3). Catalysed by poly(beta-D-mannuronate) lyase: AJAP_21745.
L-Alanine <=> Pyruvate. L-Alanine + NAD+ + H2O <=> Pyruvate + Ammonia + NADH + H+ (R00396, EC 1.4.1.1). Catalysed by alanine dehydrogenase: ald1 (AJAP_05365), ald2 (AJAP_15870).
L-Alanine <=> D-Alanine (R00401, EC 5.1.1.1). Catalysed by alanine racemase: alr (AJAP_35990).
Formyl-CoA + Oxalate <=> Oxalyl-CoA + Formate. Formyl-CoA + Oxalate <=> Formate + Oxalyl-CoA (R07290, EC 2.8.3.16). Catalysed by formyl-CoA transferase: frc (AJAP_16935).
L-Citrulline <=> L-Arginine. L-Arginine + H2O <=> L-Citrulline + Ammonia (R00552, EC 3.5.3.6). Catalysed by arginine deiminase: arcA (AJAP_00775).
N(omega)-Hydroxyarginine <=> Nitric oxide. 2 N(omega)-Hydroxyarginine + Reduced flavodoxin + 2 Oxygen <=> 2 L-Citrulline + 2 Nitric oxide + Oxidized flavodoxin + 2 H2O (R11713, EC 1.14.14.47). Catalysed by nitric-oxide synthase, bacterial: AJAP_24070.
4-Guanidinobutanamide <=> 4-Guanidinobutanoate. 4-Guanidinobutanamide + H2O <=> 4-Guanidinobutanoate + Ammonia (R03180, EC 3.5.1.4). Catalysed by amidase: AJAP_04390, AJAP_16720, AJAP_17890, AJAP_23790, amiE, AJAP_33500, amiB.
